A KEGG organism pathway
Organism: Bifidobacterium animalis subsp. lactis BLC1 (Prokaryotes > Bacteria > Actinomycetota > Bifidobacterium)
Derived from the reference map by orthology, which does not show that the pathway is active here.

Reactions:
- Digalactosylceramide => Galactosylceramide. Digalactosylceramide + H2O <=> Galactosylceramide + D-Galactose (R04019, EC 3.2.1.22). Catalysed by alpha-galactosidase: BLC1_1483, BLC1_1543.
- Glucosylceramide => N-Acylsphingosine. Glucosylceramide + H2O <=> D-Glucose + N-Acylsphingosine (R01498, EC 3.2.1.45). Catalysed by glucosylceramidase: BLC1_0046, BLC1_1375.
- Lactosylceramide => Glucosylceramide. Lactosylceramide + H2O <=> Glucosylceramide + D-Galactose (R03355, EC 3.2.1.23). Catalysed by beta-galactosidase: BLC1_0457, BLC1_0258.
- alpha-D-Galactosyl-(1->4)-beta-D-galactosyl-(1->4)-beta-D-glucosyl-(1<->1)-ceramide => Lactosylceramide. alpha-D-Galactosyl-(1->4)-beta-D-galactosyl-(1->4)-beta-D-glucosyl-(1<->1)-ceramide + H2O <=> D-Galactose + Lactosylceramide (R03618, EC 3.2.1.22). Catalysed by alpha-galactosidase: BLC1_1483, BLC1_1543.
- D-Glucosylsphingosine => Sphingosine. D-Glucosylsphingosine + H2O <=> D-Glucose + Sphingosine (R13178, EC 3.2.1.45). Catalysed by glucosylceramidase: BLC1_0046, BLC1_1375.

Name of this pathway: Sphingolipid metabolism - Bifidobacterium animalis subsp. lactis BLC1
KEGG pathway bbc00600
Class: Metabolism > Lipid metabolism
